A KEGG organism pathway
Organism: Escherichia coli ABU 83972 (Prokaryotes > Bacteria > Enterobacteria > Escherichia) (part 2 of 10)
Genes are placed on KEGG's reference pathway by orthology. The organism may not use every step.

Reaction sequence 5:
8. 1-(5-Phospho-D-ribosyl)-5-amino-4-imidazolecarboxylate <=> 1-(5'-Phosphoribosyl)-5-amino-4-(N-succinocarboxamide)-imidazole. ATP + 1-(5-Phospho-D-ribosyl)-5-amino-4-imidazolecarboxylate + L-Aspartate <=> ADP + Orthophosphate + 1-(5'-Phosphoribosyl)-5-amino-4-(N-succinocarboxamide)-imidazole (R04591, EC 6.3.2.6). Catalysed by phosphoribosylaminoimidazole-succinocarboxamide synthase: purC (ECABU_c27880).
9. 1-(5'-Phosphoribosyl)-5-amino-4-(N-succinocarboxamide)-imidazole <=> 1-(5'-Phosphoribosyl)-5-amino-4-imidazolecarboxamide. 1-(5'-Phosphoribosyl)-5-amino-4-(N-succinocarboxamide)-imidazole <=> Fumarate + 1-(5'-Phosphoribosyl)-5-amino-4-imidazolecarboxamide (R04559, EC 4.3.2.2). Catalysed by adenylosuccinate lyase: purB (ECABU_c13450).
10. 1-(5'-Phosphoribosyl)-5-amino-4-imidazolecarboxamide <=> 1-(5'-Phosphoribosyl)-5-formamido-4-imidazolecarboxamide. 10-Formyltetrahydrofolate + 1-(5'-Phosphoribosyl)-5-amino-4-imidazolecarboxamide <=> Tetrahydrofolate + 1-(5'-Phosphoribosyl)-5-formamido-4-imidazolecarboxamide (R04560, EC 2.1.2.3). Catalysed by phosphoribosylaminoimidazolecarboxamide formyltransferase / IMP cyclohydrolase: purH (ECABU_c45220).
11. 1-(5'-Phosphoribosyl)-5-formamido-4-imidazolecarboxamide <=> IMP. IMP + H2O <=> 1-(5'-Phosphoribosyl)-5-formamido-4-imidazolecarboxamide (R01127, EC 3.5.4.10). Catalysed by phosphoribosylaminoimidazolecarboxamide formyltransferase / IMP cyclohydrolase: purH.

Reaction sequence 6:
1. beta-D-Glucose 6-phosphate <=> D-Glucono-1,5-lactone 6-phosphate. beta-D-Glucose 6-phosphate + NADP+ <=> D-Glucono-1,5-lactone 6-phosphate + NADPH + H+ (R02736, EC 1.1.1.363, 1.1.1.49). Catalysed by glucose-6-phosphate 1-dehydrogenase: zwf (ECABU_c21130). Alternatively: beta-D-Glucose 6-phosphate + NAD+ <=> D-Glucono-1,5-lactone 6-phosphate + NADH + H+ (R10907, EC 1.1.1.363). Catalysed by glucose-6-phosphate 1-dehydrogenase: zwf.
2. D-Glucono-1,5-lactone 6-phosphate <=> 6-Phospho-D-gluconate. D-Glucono-1,5-lactone 6-phosphate + H2O <=> 6-Phospho-D-gluconate (R02035, EC 3.1.1.31). Catalysed by 6-phosphogluconolactonase: ybhE (ECABU_c08080).
3. 6-Phospho-D-gluconate <=> D-Ribulose 5-phosphate. 6-Phospho-D-gluconate + NADP+ <=> D-Ribulose 5-phosphate + CO2 + NADPH + H+ (R01528, EC 1.1.1.44). Catalysed by 6-phosphogluconate dehydrogenase: gnd (ECABU_c23570). Alternatively: 6-Phospho-D-gluconate + NAD+ <=> D-Ribulose 5-phosphate + CO2 + NADH + H+ (R10221, EC 1.1.1.343). Catalysed by 6-phosphogluconate dehydrogenase: gnd.
4. D-Ribulose 5-phosphate <=> D-Xylulose 5-phosphate (R01529, EC 5.1.3.1). Catalysed by ribulose-phosphate 3-epimerase: rpe (ECABU_c38040).
5. From the product of step 3: D-Ribulose 5-phosphate <=> D-Ribose 5-phosphate. D-Ribose 5-phosphate <=> D-Ribulose 5-phosphate (R01056, EC 5.3.1.6). Catalysed by ribose 5-phosphate isomerase A: rpiA (ECABU_c31970); ribose 5-phosphate isomerase B: rpiB (ECABU_c46440).
6. D-Ribose 5-phosphate + D-Xylulose 5-phosphate <=> Sedoheptulose 7-phosphate + D-Glyceraldehyde 3-phosphate. Sedoheptulose 7-phosphate + D-Glyceraldehyde 3-phosphate <=> D-Ribose 5-phosphate + D-Xylulose 5-phosphate (R01641, EC 2.2.1.1). Catalysed by transketolase: tktB (ECABU_c27750), tktA (ECABU_c32210), ECABU_c43180.
7. Sedoheptulose 7-phosphate + D-Glyceraldehyde 3-phosphate <=> D-Erythrose 4-phosphate + D-Fructose 6-phosphate (R08575, EC 2.2.1.2). Catalysed by transaldolase: talB (ECABU_c00090), talA (ECABU_c27740).
8. D-Erythrose 4-phosphate + D-Xylulose 5-phosphate <=> D-Fructose 6-phosphate + D-Glyceraldehyde 3-phosphate. D-Fructose 6-phosphate + D-Glyceraldehyde 3-phosphate <=> D-Erythrose 4-phosphate + D-Xylulose 5-phosphate (R01067, EC 2.2.1.1). Catalysed by transketolase: tktB, tktA, ECABU_c43180.
9. D-Fructose 6-phosphate <=> alpha-D-Glucose 6-phosphate. alpha-D-Glucose 6-phosphate <=> D-Fructose 6-phosphate (R13199, EC 5.3.1.9). Catalysed by glucose-6-phosphate isomerase: pgi (ECABU_c45480).
10. alpha-D-Glucose 6-phosphate <=> beta-D-Glucose 6-phosphate (R02739, EC 5.1.3.15, 5.3.1.9). Catalysed by glucose-6-phosphate 1-epimerase: yeaD (ECABU_c20390); glucose-6-phosphate isomerase: pgi.

Reaction sequence 7:
1. Pyruvate <=> (S)-2-Acetolactate. (S)-2-Acetolactate + CO2 <=> 2 Pyruvate (R00226, EC 2.2.1.6). Catalysed by acetolactate synthase I/II/III large subunit: ilvI (ECABU_c00830), ilvB (ECABU_c41580), ilvG (ECABU_c42500); acetolactate synthase I/III small subunit: ilvH (ECABU_c00840), ilvN (ECABU_c41570); acetolactate synthase II small subunit: ilvM (ECABU_c42510).
2. (S)-2-Acetolactate <=> 3-Hydroxy-3-methyl-2-oxobutanoic acid (R05071, EC 1.1.1.86). Catalysed by ketol-acid reductoisomerase: ilvC (ECABU_c42560).
3. 3-Hydroxy-3-methyl-2-oxobutanoic acid => (R)-2,3-Dihydroxy-3-methylbutanoate. (R)-2,3-Dihydroxy-3-methylbutanoate + NADP+ <=> 3-Hydroxy-3-methyl-2-oxobutanoic acid + NADPH + H+ (R04440, EC 1.1.1.86). Catalysed by ketol-acid reductoisomerase: ilvC.
Alternative to steps 2-3: (S)-2-Acetolactate => (R)-2,3-Dihydroxy-3-methylbutanoate. (R)-2,3-Dihydroxy-3-methylbutanoate + NADP+ <=> (S)-2-Acetolactate + NADPH + H+ (R04439, EC 1.1.1.86). Catalysed by ketol-acid reductoisomerase: ilvC.
4. (R)-2,3-Dihydroxy-3-methylbutanoate <=> 3-Methyl-2-oxobutanoic acid. (R)-2,3-Dihydroxy-3-methylbutanoate <=> 3-Methyl-2-oxobutanoic acid + H2O (R04441, EC 4.2.1.9). Catalysed by dihydroxy-acid dehydratase: ilvD (ECABU_c42530).
5. 3-Methyl-2-oxobutanoic acid <=> L-Valine. L-Valine + 2-Oxoglutarate <=> 3-Methyl-2-oxobutanoic acid + L-Glutamate (R01214, EC 2.6.1.42). Catalysed by branched-chain amino acid aminotransferase: ilvE (ECABU_c42520).
6. New starting compound: 2-Oxobutanoate <=> (S)-2-Aceto-2-hydroxybutanoate. Pyruvate + 2-Oxobutanoate <=> (S)-2-Aceto-2-hydroxybutanoate + CO2 (R08648, EC 2.2.1.6). Catalysed by acetolactate synthase I/II/III large subunit: ilvI, ilvB, ilvG; acetolactate synthase I/III small subunit: ilvH, ilvN; acetolactate synthase II small subunit: ilvM.
7. (S)-2-Aceto-2-hydroxybutanoate <=> (R)-3-Hydroxy-3-methyl-2-oxopentanoate (R05069, EC 1.1.1.86). Catalysed by ketol-acid reductoisomerase: ilvC.
8. (R)-3-Hydroxy-3-methyl-2-oxopentanoate => (R)-2,3-Dihydroxy-3-methylpentanoate. (R)-2,3-Dihydroxy-3-methylpentanoate + NADP+ <=> (R)-3-Hydroxy-3-methyl-2-oxopentanoate + NADPH + H+ (R05068, EC 1.1.1.86). Catalysed by ketol-acid reductoisomerase: ilvC.
9. (R)-2,3-Dihydroxy-3-methylpentanoate <=> (S)-3-Methyl-2-oxopentanoic acid. (R)-2,3-Dihydroxy-3-methylpentanoate <=> (S)-3-Methyl-2-oxopentanoic acid + H2O (R05070, EC 4.2.1.9). Catalysed by dihydroxy-acid dehydratase: ilvD.
10. (S)-3-Methyl-2-oxopentanoic acid <=> L-Isoleucine. L-Isoleucine + 2-Oxoglutarate <=> (S)-3-Methyl-2-oxopentanoic acid + L-Glutamate (R02199, EC 2.6.1.42). Catalysed by branched-chain amino acid aminotransferase: ilvE.

Reaction sequence 8:
1. L-Glutamate <=> L-Glutamyl-tRNA(Glu). tRNA(Glu) + L-Glutamate + ATP <=> L-Glutamyl-tRNA(Glu) + Diphosphate + AMP (R05578, EC 6.1.1.17). Catalysed by glutamyl-tRNA synthetase: gltX (ECABU_c27200).
2. L-Glutamyl-tRNA(Glu) <=> (S)-4-Amino-5-oxopentanoate. L-Glutamyl-tRNA(Glu) + NADPH + H+ <=> (S)-4-Amino-5-oxopentanoate + tRNA(Glu) + NADP+ (R04109, EC 1.2.1.70). Catalysed by glutamyl-tRNA reductase: hemA (ECABU_c14810).
3. (S)-4-Amino-5-oxopentanoate <=> 5-Aminolevulinate. 5-Aminolevulinate <=> (S)-4-Amino-5-oxopentanoate (R02272, EC 5.4.3.8). Catalysed by glutamate-1-semialdehyde 2,1-aminomutase: hemL (ECABU_c01680).
4. 5-Aminolevulinate <=> Porphobilinogen. 2 5-Aminolevulinate <=> Porphobilinogen + 2 H2O (R00036, EC 4.2.1.24). Catalysed by porphobilinogen synthase: hemB (ECABU_c04500).
5. Porphobilinogen <=> Hydroxymethylbilane. 4 Porphobilinogen + H2O <=> Hydroxymethylbilane + 4 Ammonia (R00084, EC 2.5.1.61). Catalysed by hydroxymethylbilane synthase: hemC (ECABU_c42850).
6. Hydroxymethylbilane <=> Uroporphyrinogen III. Hydroxymethylbilane <=> Uroporphyrinogen III + H2O (R03165, EC 4.2.1.75). Catalysed by uroporphyrinogen-III synthase: hemD (ECABU_c42840).
7. Uroporphyrinogen III <=> Coproporphyrinogen III. Uroporphyrinogen III <=> Coproporphyrinogen III + 4 CO2 (R03197, EC 4.1.1.37). Catalysed by uroporphyrinogen decarboxylase: hemE (ECABU_c45130).
8. Coproporphyrinogen III <=> Protoporphyrinogen IX. Coproporphyrinogen III + Oxygen <=> Protoporphyrinogen IX + 2 CO2 + 2 H2O (R03220, EC 1.3.3.3). Catalysed by coproporphyrinogen III oxidase: hemF (ECABU_c27550). Alternatively: Coproporphyrinogen III + 2 S-Adenosyl-L-methionine <=> Protoporphyrinogen IX + 2 CO2 + 2 L-Methionine + 2 5'-Deoxyadenosine (R06895, EC 1.3.98.3). Catalysed by oxygen-independent coproporphyrinogen III oxidase: hemN (ECABU_c43700).
9. Protoporphyrinogen IX <=> Protoporphyrin. Protoporphyrinogen IX + 3 Quinone <=> Protoporphyrin + 3 Hydroquinone (R09489, EC 1.3.5.3). Catalysed by menaquinone-dependent protoporphyrinogen oxidase: hemG (ECABU_c43520).
10. Protoporphyrin <=> Heme. Protoporphyrin + Fe2+ <=> Heme + 2 H+ (R00310, EC 4.98.1.1). Catalysed by protoporphyrin/coproporphyrin ferrochelatase: hemH (ECABU_c05580).

Reaction sequence 9:
1. 5-Phospho-alpha-D-ribose 1-diphosphate <=> 1-(5-Phospho-D-ribosyl)-ATP. 1-(5-Phospho-D-ribosyl)-ATP + Diphosphate <=> ATP + 5-Phospho-alpha-D-ribose 1-diphosphate (R01071, EC 2.4.2.17). Catalysed by ATP phosphoribosyltransferase: hisG (ECABU_c23470).
2. 1-(5-Phospho-D-ribosyl)-ATP <=> Phosphoribosyl-AMP. 1-(5-Phospho-D-ribosyl)-ATP + H2O <=> Phosphoribosyl-AMP + Diphosphate (R04035, EC 3.6.1.31). Catalysed by phosphoribosyl-AMP cyclohydrolase / phosphoribosyl-ATP pyrophosphohydrolase: hisI (ECABU_c23540).
3. Phosphoribosyl-AMP <=> 5-(5-Phospho-D-ribosylaminoformimino)-1-(5-phosphoribosyl)-imidazole-4-carboxamide. Phosphoribosyl-AMP + H2O <=> 5-(5-Phospho-D-ribosylaminoformimino)-1-(5-phosphoribosyl)-imidazole-4-carboxamide (R04037, EC 3.5.4.19). Catalysed by phosphoribosyl-AMP cyclohydrolase / phosphoribosyl-ATP pyrophosphohydrolase: hisI.
4. 5-(5-Phospho-D-ribosylaminoformimino)-1-(5-phosphoribosyl)-imidazole-4-carboxamide <=> N-(5'-Phospho-D-1'-ribulosylformimino)-5-amino-1-(5''-phospho-D-ribosyl)-4-imidazolecarboxamide (R04640, EC 5.3.1.16). Catalysed by phosphoribosylformimino-5-aminoimidazole carboxamide ribotide isomerase: hisA (ECABU_c23520).
5. N-(5'-Phospho-D-1'-ribulosylformimino)-5-amino-1-(5''-phospho-D-ribosyl)-4-imidazolecarboxamide <=> D-erythro-1-(Imidazol-4-yl)glycerol 3-phosphate. N-(5'-Phospho-D-1'-ribulosylformimino)-5-amino-1-(5''-phospho-D-ribosyl)-4-imidazolecarboxamide + L-Glutamine <=> D-erythro-1-(Imidazol-4-yl)glycerol 3-phosphate + 1-(5'-Phosphoribosyl)-5-amino-4-imidazolecarboxamide + L-Glutamate (R04558, EC 4.3.2.10). Catalysed by imidazole glycerol-phosphate synthase subunit HisF: hisF (ECABU_c23530); imidazole glycerol-phosphate synthase subunit HisH: hisH (ECABU_c23510).
6. D-erythro-1-(Imidazol-4-yl)glycerol 3-phosphate <=> 3-(Imidazol-4-yl)-2-oxopropyl phosphate. D-erythro-1-(Imidazol-4-yl)glycerol 3-phosphate <=> 3-(Imidazol-4-yl)-2-oxopropyl phosphate + H2O (R03457, EC 4.2.1.19). Catalysed by imidazoleglycerol-phosphate dehydratase / histidinol-phosphatase: hisB (ECABU_c23500).
7. 3-(Imidazol-4-yl)-2-oxopropyl phosphate <=> L-Histidinol phosphate. L-Histidinol phosphate + 2-Oxoglutarate <=> 3-(Imidazol-4-yl)-2-oxopropyl phosphate + L-Glutamate (R03243, EC 2.6.1.9). Catalysed by histidinol-phosphate aminotransferase: hisC (ECABU_c23490).
8. L-Histidinol phosphate <=> L-Histidinol. L-Histidinol phosphate + H2O <=> L-Histidinol + Orthophosphate (R03013, EC 3.1.3.15). Catalysed by imidazoleglycerol-phosphate dehydratase / histidinol-phosphatase: hisB.
9. L-Histidinol <=> L-Histidinal. L-Histidinol + NAD+ <=> L-Histidinal + NADH + H+ (R03012, EC 1.1.1.23). Catalysed by histidinol dehydrogenase: hisD (ECABU_c23480).
10. L-Histidinal <=> L-Histidine. L-Histidinal + H2O + NAD+ <=> L-Histidine + NADH + H+ (R01163, EC 1.1.1.23). Catalysed by histidinol dehydrogenase: hisD.

Reaction sequence 10:
1. UDP-N-acetyl-alpha-D-glucosamine <=> UDP-3-O-(3-hydroxytetradecanoyl)-N-acetylglucosamine. (3R)-3-Hydroxytetradecanoyl-[acyl-carrier protein] + UDP-N-acetyl-alpha-D-glucosamine <=> Acyl-carrier protein + UDP-3-O-(3-hydroxytetradecanoyl)-N-acetylglucosamine (R04567, EC 2.3.1.129). Catalysed by UDP-N-acetylglucosamine acyltransferase: lpxA (ECABU_c01940).
2. UDP-3-O-(3-hydroxytetradecanoyl)-N-acetylglucosamine <=> UDP-3-O-(3-hydroxytetradecanoyl)-D-glucosamine. UDP-3-O-(3-hydroxytetradecanoyl)-N-acetylglucosamine + H2O <=> UDP-3-O-(3-hydroxytetradecanoyl)-D-glucosamine + Acetate (R04587, EC 3.5.1.108). Catalysed by UDP-3-O-[3-hydroxymyristoyl] N-acetylglucosamine deacetylase: lpxC (ECABU_c01010).
3. UDP-3-O-(3-hydroxytetradecanoyl)-D-glucosamine <=> UDP-2,3-bis(3-hydroxytetradecanoyl)glucosamine. UDP-3-O-(3-hydroxytetradecanoyl)-D-glucosamine + (3R)-3-Hydroxytetradecanoyl-[acyl-carrier protein] <=> UDP-2,3-bis(3-hydroxytetradecanoyl)glucosamine + Acyl-carrier protein (R04550, EC 2.3.1.191). Catalysed by UDP-3-O-[3-hydroxymyristoyl] glucosamine N-acyltransferase: lpxD (ECABU_c01920).
4. UDP-2,3-bis(3-hydroxytetradecanoyl)glucosamine <=> Lipid X. UDP-2,3-bis(3-hydroxytetradecanoyl)glucosamine + H2O <=> UMP + Lipid X (R04549, EC 3.6.1.54). Catalysed by UDP-2,3-diacylglucosamine hydrolase: lpxH (ECABU_c06035).
5. UDP-2,3-bis(3-hydroxytetradecanoyl)glucosamine + Lipid X <=> Lipid A disaccharide. UDP-2,3-bis(3-hydroxytetradecanoyl)glucosamine + Lipid X <=> UDP + Lipid A disaccharide (R04606, EC 2.4.1.182). Catalysed by lipid-A-disaccharide synthase: lpxB (ECABU_c01950).
6. Lipid A disaccharide <=> 2,3,2'3'-Tetrakis(3-hydroxytetradecanoyl)-D-glucosaminyl-1,6-beta-D-glucosamine 1,4'-bisphosphate. ATP + Lipid A disaccharide <=> ADP + 2,3,2'3'-Tetrakis(3-hydroxytetradecanoyl)-D-glucosaminyl-1,6-beta-D-glucosamine 1,4'-bisphosphate (R04657, EC 2.7.1.130). Catalysed by tetraacyldisaccharide 4'-kinase: lpxK (ECABU_c09540).
7. 2,3,2'3'-Tetrakis(3-hydroxytetradecanoyl)-D-glucosaminyl-1,6-beta-D-glucosamine 1,4'-bisphosphate <=> 3-Deoxy-D-manno-octulosonyl-lipid IV(A). 2,3,2'3'-Tetrakis(3-hydroxytetradecanoyl)-D-glucosaminyl-1,6-beta-D-glucosamine 1,4'-bisphosphate + CMP-3-deoxy-D-manno-octulosonate <=> 3-Deoxy-D-manno-octulosonyl-lipid IV(A) + CMP (R04658, EC 2.4.99.12). Catalysed by 3-deoxy-D-manno-octulosonic-acid transferase: waaA (ECABU_c40720).
8. 3-Deoxy-D-manno-octulosonyl-lipid IV(A) <=> KDO2-lipid IVA. 3-Deoxy-D-manno-octulosonyl-lipid IV(A) + CMP-3-deoxy-D-manno-octulosonate <=> KDO2-lipid IVA + CMP (R05074, EC 2.4.99.13). Catalysed by 3-deoxy-D-manno-octulosonic-acid transferase: waaA.
9. KDO2-lipid IVA <=> Lauroyl-KDO2-lipid IV(A). Dodecanoyl-[acyl-carrier protein] + KDO2-lipid IVA <=> Lauroyl-KDO2-lipid IV(A) + Acyl-carrier protein (R05146, EC 2.3.1.241). Catalysed by Kdo2-lipid IVA lauroyltransferase/acyltransferase: lpxL (ECABU_c12690).
10. Lauroyl-KDO2-lipid IV(A) <=> KDO2-lipid A. Tetradecanoyl-[acp] + Lauroyl-KDO2-lipid IV(A) <=> KDO2-lipid A + Acyl-carrier protein (R05075, EC 2.3.1.243). Catalysed by lauroyl-Kdo2-lipid IVA myristoyltransferase: msbB (ECABU_c21170).

Reaction sequence 11:
1. alpha-D-Glucose <=> alpha-D-Glucose 6-phosphate. ATP + alpha-D-Glucose <=> ADP + alpha-D-Glucose 6-phosphate (R01786, EC 2.7.1.2). Catalysed by glucokinase: glk (ECABU_c27080).
2. alpha-D-Glucose 6-phosphate <=> D-Fructose 6-phosphate. Reaction R13199 (pgi), as in step 9 of reaction sequence 6.
3. D-Fructose 6-phosphate <=> D-Fructose 1,6-bisphosphate. ATP + D-Fructose 6-phosphate <=> ADP + D-Fructose 1,6-bisphosphate (R00756, EC 2.7.1.11). Catalysed by 6-phosphofructokinase 1: pfkA (ECABU_c44210); 6-phosphofructokinase 2: pfkB (ECABU_c19790).
4. D-Fructose 1,6-bisphosphate <=> Glycerone phosphate + D-Glyceraldehyde 3-phosphate (R01068, EC 4.1.2.13). Catalysed by fructose-bisphosphate aldolase, class II: fbaA (ECABU_c32050), ECABU_c41170, ECABU_c41180; fructose-bisphosphate aldolase, class I: fbaB (ECABU_c24270).
5. Glycerone phosphate <=> D-Glyceraldehyde 3-phosphate. D-Glyceraldehyde 3-phosphate <=> Glycerone phosphate (R01015, EC 5.3.1.1). Catalysed by triosephosphate isomerase (TIM): tpiA (ECABU_c44250).
6. D-Glyceraldehyde 3-phosphate <=> 3-Phospho-D-glyceroyl phosphate. D-Glyceraldehyde 3-phosphate + Orthophosphate + NAD+ <=> 3-Phospho-D-glyceroyl phosphate + NADH + H+ (R01061, EC 1.2.1.12). Catalysed by glyceraldehyde 3-phosphate dehydrogenase (phosphorylating): gapC (ECABU_c16510), gapA (ECABU_c20380).
7. 3-Phospho-D-glyceroyl phosphate <=> 3-Phospho-D-glycerate. ATP + 3-Phospho-D-glycerate <=> ADP + 3-Phospho-D-glyceroyl phosphate (R01512, EC 2.7.2.3). Catalysed by phosphoglycerate kinase: pgk (ECABU_c32060).
8. 3-Phospho-D-glycerate <=> 2-Phospho-D-glycerate. 2-Phospho-D-glycerate <=> 3-Phospho-D-glycerate (R01518, EC 5.4.2.11, 5.4.2.12). Catalysed by 2,3-bisphosphoglycerate-dependent phosphoglycerate mutase: gpmA (ECABU_c07940); 2,3-bisphosphoglycerate-independent phosphoglycerate mutase: yibO (ECABU_c40530); 2,3-bisphosphoglycerate-dependent phosphoglycerate mutase: gpmB (ECABU_c50320).
9. 2-Phospho-D-glycerate <=> Phosphoenolpyruvate. 2-Phospho-D-glycerate <=> Phosphoenolpyruvate + H2O (R00658, EC 4.2.1.11). Catalysed by enolase 1/2/3: eno (ECABU_c30500).
10. Phosphoenolpyruvate <=> Pyruvate. ATP + Pyruvate <=> ADP + Phosphoenolpyruvate (R00200, EC 2.7.1.40). Catalysed by pyruvate kinase: ECABU_c19300, ECABU_c21160.

Reaction sequence 12:
1. L-Aspartate <=> 4-Phospho-L-aspartate. ATP + L-Aspartate <=> ADP + 4-Phospho-L-aspartate (R00480, EC 2.7.2.4). Catalysed by aspartate kinase: lysC (ECABU_c45470); bifunctional aspartokinase / homoserine dehydrogenase 1: thrA (ECABU_c00010); bifunctional aspartokinase / homoserine dehydrogenase 2: metL (ECABU_c44470).
2. 4-Phospho-L-aspartate <=> L-Aspartate 4-semialdehyde. L-Aspartate 4-semialdehyde + Orthophosphate + NADP+ <=> 4-Phospho-L-aspartate + NADPH + H+ (R02291, EC 1.2.1.11). Catalysed by aspartate-semialdehyde dehydrogenase: asd (ECABU_c38620).
3. L-Aspartate 4-semialdehyde <=> (2S,4S)-4-Hydroxy-2,3,4,5-tetrahydrodipicolinate. L-Aspartate 4-semialdehyde + Pyruvate <=> (2S,4S)-4-Hydroxy-2,3,4,5-tetrahydrodipicolinate + H2O (R10147, EC 4.3.3.7). Catalysed by 4-hydroxy-tetrahydrodipicolinate synthase: ECABU_c07280, dapA (ECABU_c27900).
4. (2S,4S)-4-Hydroxy-2,3,4,5-tetrahydrodipicolinate <=> 2,3,4,5-Tetrahydrodipicolinate. 2,3,4,5-Tetrahydrodipicolinate + NAD+ + H2O <=> (2S,4S)-4-Hydroxy-2,3,4,5-tetrahydrodipicolinate + NADH + H+ (R04198, EC 1.17.1.8). Catalysed by 4-hydroxy-tetrahydrodipicolinate reductase: dapB (ECABU_c00340). Alternatively: 2,3,4,5-Tetrahydrodipicolinate + NADP+ + H2O <=> (2S,4S)-4-Hydroxy-2,3,4,5-tetrahydrodipicolinate + NADPH + H+ (R04199, EC 1.17.1.8). Catalysed by 4-hydroxy-tetrahydrodipicolinate reductase: dapB.
5. 2,3,4,5-Tetrahydrodipicolinate <=> N-Succinyl-2-L-amino-6-oxoheptanedioate. Succinyl-CoA + 2,3,4,5-Tetrahydrodipicolinate + H2O <=> CoA + N-Succinyl-2-L-amino-6-oxoheptanedioate (R04365, EC 2.3.1.117). Catalysed by 2,3,4,5-tetrahydropyridine-2,6-dicarboxylate N-succinyltransferase: dapD (ECABU_c01780).
6. N-Succinyl-2-L-amino-6-oxoheptanedioate <=> N-Succinyl-LL-2,6-diaminoheptanedioate. N-Succinyl-LL-2,6-diaminoheptanedioate + 2-Oxoglutarate <=> N-Succinyl-2-L-amino-6-oxoheptanedioate + L-Glutamate (R04475, EC 2.6.1.17). Catalysed by acetylornithine/N-succinyldiaminopimelate aminotransferase: argD (ECABU_c37830).
7. N-Succinyl-LL-2,6-diaminoheptanedioate <=> LL-2,6-Diaminoheptanedioate. N-Succinyl-LL-2,6-diaminoheptanedioate + H2O <=> Succinate + LL-2,6-Diaminoheptanedioate (R02734, EC 3.5.1.18). Catalysed by succinyl-diaminopimelate desuccinylase: dapE (ECABU_c27830).
8. LL-2,6-Diaminoheptanedioate <=> meso-2,6-Diaminoheptanedioate (R02735, EC 5.1.1.7). Catalysed by diaminopimelate epimerase: dapF (ECABU_c42910).
9. meso-2,6-Diaminoheptanedioate <=> L-Lysine. meso-2,6-Diaminoheptanedioate <=> L-Lysine + CO2 (R00451, EC 4.1.1.20). Catalysed by diaminopimelate decarboxylase: lysA (ECABU_c31360).

Reaction sequence 13 (genes listed for only part of it):
1. L-Aspartate <=> 4-Phospho-L-aspartate. Reaction R00480 (lysC, thrA, metL), as in step 1 of reaction sequence 12.
2. 4-Phospho-L-aspartate <=> L-Aspartate 4-semialdehyde. Reaction R02291 (asd), as in step 2 of reaction sequence 12.
3. L-Aspartate 4-semialdehyde <=> L-Homoserine. L-Homoserine + NAD+ <=> L-Aspartate 4-semialdehyde + NADH + H+ (R01773, EC 1.1.1.3). Catalysed by bifunctional aspartokinase / homoserine dehydrogenase 1: thrA; bifunctional aspartokinase / homoserine dehydrogenase 2: metL. Alternatively: L-Homoserine + NADP+ <=> L-Aspartate 4-semialdehyde + NADPH + H+ (R01775, EC 1.1.1.3). Catalysed by bifunctional aspartokinase / homoserine dehydrogenase 1: thrA; bifunctional aspartokinase / homoserine dehydrogenase 2: metL.
4. L-Homoserine <=> O-Succinyl-L-homoserine. Succinyl-CoA + L-Homoserine <=> CoA + O-Succinyl-L-homoserine (R01777, EC 2.3.1.46). Catalysed by homoserine O-succinyltransferase/O-acetyltransferase: metA (ECABU_c45290).
5. O-Succinyl-L-homoserine <=> L-Cystathionine. O-Succinyl-L-homoserine + L-Cysteine <=> L-Cystathionine + Succinate (R03260, EC 2.5.1.48). Catalysed by cystathionine gamma-synthase: metB (ECABU_c44460).
6. From the product of step 3: L-Homoserine <=> O-Phospho-L-homoserine. ATP + L-Homoserine <=> ADP + O-Phospho-L-homoserine (R01771, EC 2.7.1.39). Catalysed by homoserine kinase: thrB (ECABU_c00020).
7. O-Phospho-L-homoserine <=> L-Cystathionine. Reaction R13363. No gene is listed for this step.
8. L-Cystathionine <=> L-Homocysteine. L-Cystathionine + H2O <=> L-Homocysteine + Ammonia + Pyruvate (R01286, EC 4.4.1.13). Catalysed by cysteine-S-conjugate beta-lyase: metC (ECABU_c34110); cysteine-S-conjugate beta-lyase: ECABU_c10650, malY (ECABU_c18740), ECABU_c31100.
9. L-Homocysteine <=> L-Methionine. 5-Methyltetrahydrofolate + L-Homocysteine <=> Tetrahydrofolate + L-Methionine (R00946, EC 2.1.1.13). Catalysed by 5-methyltetrahydrofolate--homocysteine methyltransferase: metH (ECABU_c45340). Alternatively: 5-Methyltetrahydropteroyltri-L-glutamate + L-Homocysteine <=> Tetrahydropteroyltri-L-glutamate + L-Methionine (R04405, EC 2.1.1.14). Catalysed by 5-methyltetrahydropteroyltriglutamate--homocysteine methyltransferase: metE (ECABU_c43110).

Reaction sequence 14:
1. Malonyl-[acyl-carrier protein] <=> Malonyl-[acp] methyl ester. S-Adenosyl-L-methionine + Malonyl-[acyl-carrier protein] <=> S-Adenosyl-L-homocysteine + Malonyl-[acp] methyl ester (R09543, EC 2.1.1.197). Catalysed by malonyl-CoA O-methyltransferase: bioC (ECABU_c08190).
2. Malonyl-[acp] methyl ester <=> 3-Ketoglutaryl-[acp] methyl ester. Malonyl-[acp] methyl ester + Malonyl-[acyl-carrier protein] <=> 3-Ketoglutaryl-[acp] methyl ester + CO2 + Acyl-carrier protein (R10115, EC 2.3.1.179, 2.3.1.41). Catalysed by 3-oxoacyl-[acyl-carrier-protein] synthase I: ECABU_c10780, fabB; 3-oxoacyl-[acyl-carrier-protein] synthase II: ECABU_c10750, fabF.
3. 3-Ketoglutaryl-[acp] methyl ester <=> 3-Hydroxyglutaryl-[acp] methyl ester. 3-Ketoglutaryl-[acp] methyl ester + NADPH + H+ <=> 3-Hydroxyglutaryl-[acp] methyl ester + NADP+ (R10116, EC 1.1.1.100). Catalysed by 3-oxoacyl-[acyl-carrier protein] reductase: ECABU_c10760, fabG.
4. 3-Hydroxyglutaryl-[acp] methyl ester <=> Enoylglutaryl-[acp] methyl ester. 3-Hydroxyglutaryl-[acp] methyl ester <=> Enoylglutaryl-[acp] methyl ester + H2O (R10117, EC 4.2.1.59). Catalysed by 3-hydroxyacyl-[acyl-carrier-protein] dehydratase: fabZ.
5. Enoylglutaryl-[acp] methyl ester <=> Glutaryl-[acp] methyl ester. Enoylglutaryl-[acp] methyl ester + NADPH + H+ <=> Glutaryl-[acp] methyl ester + NADP+ (R10118, EC 1.3.1.10). Catalysed by enoyl-[acyl-carrier protein] reductase I: fabI.
6. Glutaryl-[acp] methyl ester <=> 3-Ketopimeloyl-[acp] methyl ester. Glutaryl-[acp] methyl ester + Malonyl-[acyl-carrier protein] <=> 3-Ketopimeloyl-[acp] methyl ester + CO2 + Acyl-carrier protein (R10119, EC 2.3.1.179, 2.3.1.41). Catalysed by 3-oxoacyl-[acyl-carrier-protein] synthase I: ECABU_c10780, fabB; 3-oxoacyl-[acyl-carrier-protein] synthase II: ECABU_c10750, fabF.
7. 3-Ketopimeloyl-[acp] methyl ester <=> 3-Hydroxypimeloyl-[acp] methyl ester. 3-Ketopimeloyl-[acp] methyl ester + NADPH + H+ <=> 3-Hydroxypimeloyl-[acp] methyl ester + NADP+ (R10120, EC 1.1.1.100). Catalysed by 3-oxoacyl-[acyl-carrier protein] reductase: ECABU_c10760, fabG.
8. 3-Hydroxypimeloyl-[acp] methyl ester <=> Enoylpimeloyl-[acp] methyl ester. 3-Hydroxypimeloyl-[acp] methyl ester <=> Enoylpimeloyl-[acp] methyl ester + H2O (R10121, EC 4.2.1.59). Catalysed by 3-hydroxyacyl-[acyl-carrier-protein] dehydratase: fabZ.
9. Enoylpimeloyl-[acp] methyl ester <=> Pimeloyl-[acyl-carrier protein] methyl ester. Enoylpimeloyl-[acp] methyl ester + NADPH + H+ <=> Pimeloyl-[acyl-carrier protein] methyl ester + NADP+ (R10122, EC 1.3.1.10). Catalysed by enoyl-[acyl-carrier protein] reductase I: fabI.
10. Pimeloyl-[acyl-carrier protein] methyl ester <=> Pimeloyl-[acyl-carrier protein]. Pimeloyl-[acyl-carrier protein] methyl ester + H2O <=> Pimeloyl-[acyl-carrier protein] + Methanol (R09725, EC 3.1.1.85). Catalysed by pimeloyl-[acyl-carrier protein] methyl ester esterase: bioH (ECABU_c38330).

Reaction sequence 15:
1. GTP <=> 2,5-Diamino-6-(5-phospho-D-ribosylamino)pyrimidin-4(3H)-one. GTP + 4 H2O <=> Formate + 2,5-Diamino-6-(5-phospho-D-ribosylamino)pyrimidin-4(3H)-one + 2 Orthophosphate (R00425, EC 3.5.4.25). Catalysed by GTP cyclohydrolase II: ribA (ECABU_c15600).
2. 2,5-Diamino-6-(5-phospho-D-ribosylamino)pyrimidin-4(3H)-one <=> 5-Amino-6-(5'-phosphoribosylamino)uracil. 2,5-Diamino-6-(5-phospho-D-ribosylamino)pyrimidin-4(3H)-one + H2O <=> 5-Amino-6-(5'-phosphoribosylamino)uracil + Ammonia (R03459, EC 3.5.4.26). Catalysed by diaminohydroxyphosphoribosylaminopyrimidine deaminase / 5-amino-6-(5-phosphoribosylamino)uracil reductase: ribD (ECABU_c04920).
3. 5-Amino-6-(5'-phosphoribosylamino)uracil <=> 5-Amino-6-(5'-phospho-D-ribitylamino)uracil. 5-Amino-6-(5'-phospho-D-ribitylamino)uracil + NADP+ <=> 5-Amino-6-(5'-phosphoribosylamino)uracil + NADPH + H+ (R03458, EC 1.1.1.193). Catalysed by diaminohydroxyphosphoribosylaminopyrimidine deaminase / 5-amino-6-(5-phosphoribosylamino)uracil reductase: ribD.
4. 5-Amino-6-(5'-phospho-D-ribitylamino)uracil <=> 5-Amino-6-(1-D-ribitylamino)uracil. 5-Amino-6-(5'-phospho-D-ribitylamino)uracil + H2O <=> 5-Amino-6-(1-D-ribitylamino)uracil + Orthophosphate (R07280, EC 3.1.3.104). Catalysed by FMN hydrolase / 5-amino-6-(5-phospho-D-ribitylamino)uracil phosphatase: ybjI (ECABU_c08850); FMN hydrolase / 5-amino-6-(5-phospho-D-ribitylamino)uracil phosphatase: yigB (ECABU_c42940).
5. New starting compound: D-Ribulose 5-phosphate <=> L-3,4-Dihydroxybutan-2-one 4-phosphate. D-Ribulose 5-phosphate <=> L-3,4-Dihydroxybutan-2-one 4-phosphate + Formate (R07281, EC 4.1.99.12). Catalysed by 3,4-dihydroxy 2-butanone 4-phosphate synthase: ribB (ECABU_c34640).
6. 5-Amino-6-(1-D-ribitylamino)uracil + L-3,4-Dihydroxybutan-2-one 4-phosphate <=> 6,7-Dimethyl-8-(D-ribityl)lumazine. 5-Amino-6-(1-D-ribitylamino)uracil + L-3,4-Dihydroxybutan-2-one 4-phosphate <=> 6,7-Dimethyl-8-(D-ribityl)lumazine + 2 H2O + Orthophosphate (R04457, EC 2.5.1.78). Catalysed by 6,7-dimethyl-8-ribityllumazine synthase: ribE (ECABU_c04930).
7. 6,7-Dimethyl-8-(D-ribityl)lumazine <=> Riboflavin. 2 6,7-Dimethyl-8-(D-ribityl)lumazine <=> Riboflavin + 5-Amino-6-(1-D-ribitylamino)uracil (R00066, EC 2.5.1.9). Catalysed by riboflavin synthase: ribC (ECABU_c19160).
8. Riboflavin <=> FMN. ATP + Riboflavin <=> ADP + FMN (R00549, EC 2.7.1.26). Catalysed by riboflavin kinase / FMN adenylyltransferase: ribF (ECABU_c00250).
9. FMN <=> FAD. ATP + FMN <=> Diphosphate + FAD (R00161, EC 2.7.7.2). Catalysed by riboflavin kinase / FMN adenylyltransferase: ribF.

This pathway is Metabolic pathways - Escherichia coli ABU 83972.
KEGG pathway eab01100
